Biosynthesis of amino acids - Parvimonas parva
KEGG pathway ppag01230
Organism: Parvimonas parva (Prokaryotes > Bacteria > other Bacillota > Parvimonas)
Projected from a reference pathway through KEGG orthologs, so not all of it need apply to this organism.
Only part of this genome's gene assignments is listed here.
Class: Pathway map

[Glycolysis, core module involving three-carbon compounds (module M00002, complete in this genome)]
Step 1: Glycerone phosphate <=> D-Glyceraldehyde 3-phosphate. D-Glyceraldehyde 3-phosphate <=> Glycerone phosphate (R01015, EC 5.3.1.1). Catalysed by triosephosphate isomerase (TIM): tpiA (GAI15033_08320).
Step 2: D-Glyceraldehyde 3-phosphate <=> 3-Phospho-D-glyceroyl phosphate. D-Glyceraldehyde 3-phosphate + Orthophosphate + NAD+ <=> 3-Phospho-D-glyceroyl phosphate + NADH + H+ (R01061, EC 1.2.1.12). Catalysed by glyceraldehyde 3-phosphate dehydrogenase (phosphorylating): gap (GAI15033_08340).
Step 3: 3-Phospho-D-glyceroyl phosphate <=> 3-Phospho-D-glycerate. Reaction R01512.
Step 4: 3-Phospho-D-glycerate <=> 2-Phospho-D-glycerate. 2-Phospho-D-glycerate <=> 3-Phospho-D-glycerate (R01518, EC 5.4.2.11). Catalysed by 2,3-bisphosphoglycerate-dependent phosphoglycerate mutase: gpmA (GAI15033_11770).
Step 5: 2-Phospho-D-glycerate <=> Phosphoenolpyruvate. 2-Phospho-D-glycerate <=> Phosphoenolpyruvate + H2O (R00658, EC 4.2.1.11). Catalysed by enolase 1/2/3: eno (GAI15033_08310).
Step 6: Phosphoenolpyruvate => Pyruvate. ATP + Pyruvate <=> ADP + Phosphoenolpyruvate (R00200, EC 2.7.1.40). Catalysed by pyruvate kinase: pyk (GAI15033_07620).

[Pentose phosphate pathway, non-oxidative phase, fructose-6P => ribose-5P (module M00007, complete in this genome)]
Step 1: D-Fructose 6-phosphate + D-Glyceraldehyde 3-phosphate <=> D-Erythrose 4-phosphate + D-Xylulose 5-phosphate (R01067, EC 2.2.1.1). Catalysed by transketolase: tkt (GAI15033_09300).
Step 2: D-Erythrose 4-phosphate + D-Fructose 6-phosphate <=> Sedoheptulose 7-phosphate + D-Glyceraldehyde 3-phosphate. Sedoheptulose 7-phosphate + D-Glyceraldehyde 3-phosphate <=> D-Erythrose 4-phosphate + D-Fructose 6-phosphate (R08575, EC 2.2.1.2). Catalysed by transaldolase: fsa (GAI15033_02000).
Step 3: Sedoheptulose 7-phosphate + D-Glyceraldehyde 3-phosphate <=> D-Ribose 5-phosphate + D-Xylulose 5-phosphate (R01641, EC 2.2.1.1). Catalysed by transketolase: tkt.
Step 4: D-Xylulose 5-phosphate <=> D-Ribulose 5-phosphate. D-Ribulose 5-phosphate <=> D-Xylulose 5-phosphate (R01529, EC 5.1.3.1). Catalysed by ribulose-phosphate 3-epimerase: rpe (GAI15033_10020).
Step 5: D-Ribulose 5-phosphate <=> D-Ribose 5-phosphate. D-Ribose 5-phosphate <=> D-Ribulose 5-phosphate (R01056, EC 5.3.1.6). Catalysed by ribose 5-phosphate isomerase B: rpiB (GAI15033_13550).

[Further reactions]
  L-Cystathionine => L-Homocysteine. L-Cystathionine + H2O <=> L-Homocysteine + Ammonia + Pyruvate (R01286, EC 4.4.1.13). Catalysed by cysteine-S-conjugate beta-lyase: GAI15033_06520.
  L-Methionine => S-Adenosyl-L-methionine. Orthophosphate + Diphosphate + S-Adenosyl-L-methionine <=> ATP + L-Methionine + H2O (R00177, EC 2.5.1.6). Catalysed by S-adenosylmethionine synthetase: metK (GAI15033_06510).
  Carbamoyl phosphate + L-Ornithine => L-Citrulline. Carbamoyl phosphate + L-Ornithine <=> Orthophosphate + L-Citrulline (R01398, EC 2.1.3.3). Catalysed by ornithine carbamoyltransferase: argF (GAI15033_11880).
  D-Fructose 6-phosphate <=> D-Fructose 1,6-bisphosphate. ATP + D-Fructose 6-phosphate <=> ADP + D-Fructose 1,6-bisphosphate (R00756, EC 2.7.1.11). Catalysed by 6-phosphofructokinase 1: pfkA (GAI15033_07630).
  L-Aspartate => L-Asparagine. ATP + L-Aspartate + Ammonia <=> AMP + Diphosphate + L-Asparagine (R00483, EC 6.3.1.1). Catalysed by aspartate--ammonia ligase: asnA (GAI15033_10260).
  L-Aspartate => L-Asparagine. ATP + L-Aspartate + L-Glutamine + H2O <=> AMP + Diphosphate + L-Asparagine + L-Glutamate (R00578, EC 6.3.5.4). Catalysed by asparagine synthase (glutamine-hydrolysing): asnB (GAI15033_04440).
  L-Serine => Pyruvate. L-Serine <=> Pyruvate + Ammonia (R00220, EC 4.3.1.17). Catalysed by L-serine dehydratase: sdaAA (GAI15033_12280), sdaAB (GAI15033_12290).

[Modules complete in this genome]
  Glycolysis, core module involving three-carbon compounds (M00002)
  Pentose phosphate pathway, non-oxidative phase, fructose-6P => ribose-5P (M00007)
